A KEGG organism pathway
Organism: Salinicoccus sp. HZC-1 (Prokaryotes > Bacteria > Bacilli > Salinicoccus)
The steps and any description are KEGG's general ones. This genome's genes are matched to them by orthology.
Only part of this genome's gene assignments is listed here. (part 1 of 3)

Reaction sequence 1 (genes listed for only part of it):
1) Acetyl-[acyl-carrier protein] + Malonyl-[acyl-carrier protein] <=> Acetoacetyl-[acp]. Acetyl-[acyl-carrier protein] + Malonyl-[acyl-carrier protein] <=> Acetoacetyl-[acp] + CO2 + Acyl-carrier protein (R04355, EC 2.3.1.179). Catalysed by 3-oxoacyl-[acyl-carrier-protein] synthase II: fabF (ACKRAT_03055).
2) Acetoacetyl-[acp] <=> (3R)-3-Hydroxybutanoyl-[acyl-carrier protein]. Reaction R04533.
3) (3R)-3-Hydroxybutanoyl-[acyl-carrier protein] <=> But-2-enoyl-[acyl-carrier protein]. Reaction R04428.
4) But-2-enoyl-[acyl-carrier protein] <=> Butyryl-[acp]. Butyryl-[acp] + NAD+ <=> But-2-enoyl-[acyl-carrier protein] + NADH + H+ (R04429, EC 1.3.1.9). Catalysed by enoyl-[acyl-carrier protein] reductase I: fabI (ACKRAT_03165). Alternatively: Butyryl-[acp] + NADP+ <=> But-2-enoyl-[acyl-carrier protein] + NADPH + H+ (R04430, EC 1.3.1.10). Catalysed by enoyl-[acyl-carrier protein] reductase I: fabI.
5) Butyryl-[acp] + Malonyl-[acyl-carrier protein] <=> 3-Oxohexanoyl-[acp]. Butyryl-[acp] + Malonyl-[acyl-carrier protein] <=> 3-Oxohexanoyl-[acp] + CO2 + Acyl-carrier protein (R04952, EC 2.3.1.179). Catalysed by 3-oxoacyl-[acyl-carrier-protein] synthase II: fabF.
6) 3-Oxohexanoyl-[acp] <=> (3R)-3-Hydroxyhexanoyl-[acyl-carrier protein]. Reaction R04953.
7) (3R)-3-Hydroxyhexanoyl-[acyl-carrier protein] <=> trans-Hex-2-enoyl-[acp]. Reaction R04954.
8) trans-Hex-2-enoyl-[acp] <=> Hexanoyl-[acp]. Hexanoyl-[acp] + NAD+ <=> trans-Hex-2-enoyl-[acp] + NADH + H+ (R04955, EC 1.3.1.9). Catalysed by enoyl-[acyl-carrier protein] reductase I: fabI. Alternatively: Hexanoyl-[acp] + NADP+ <=> trans-Hex-2-enoyl-[acp] + NADPH + H+ (R04956, EC 1.3.1.10). Catalysed by enoyl-[acyl-carrier protein] reductase I: fabI.
9) Hexanoyl-[acp] + Malonyl-[acyl-carrier protein] <=> 3-Oxooctanoyl-[acp]. Hexanoyl-[acp] + Malonyl-[acyl-carrier protein] <=> 3-Oxooctanoyl-[acp] + CO2 + Acyl-carrier protein (R04957, EC 2.3.1.179). Catalysed by 3-oxoacyl-[acyl-carrier-protein] synthase II: fabF.
10) 3-Oxooctanoyl-[acp] <=> (3R)-3-Hydroxyoctanoyl-[acyl-carrier protein]. Reaction R04536.
11) (3R)-3-Hydroxyoctanoyl-[acyl-carrier protein] <=> trans-Oct-2-enoyl-[acp]. Reaction R04537.
12) trans-Oct-2-enoyl-[acp] <=> Octanoyl-[acp]. Octanoyl-[acp] + NAD+ <=> trans-Oct-2-enoyl-[acp] + NADH + H+ (R04958, EC 1.3.1.9). Catalysed by enoyl-[acyl-carrier protein] reductase I: fabI. Alternatively: Octanoyl-[acp] + NADP+ <=> trans-Oct-2-enoyl-[acp] + NADPH + H+ (R04959, EC 1.3.1.10). Catalysed by enoyl-[acyl-carrier protein] reductase I: fabI.
13) Octanoyl-[acp] + Malonyl-[acyl-carrier protein] <=> 3-Oxodecanoyl-[acp]. Octanoyl-[acp] + Malonyl-[acyl-carrier protein] <=> 3-Oxodecanoyl-[acp] + CO2 + Acyl-carrier protein (R04960, EC 2.3.1.179). Catalysed by 3-oxoacyl-[acyl-carrier-protein] synthase II: fabF.
14) 3-Oxodecanoyl-[acp] <=> (3R)-3-Hydroxydecanoyl-[acyl-carrier protein]. Reaction R04534.
15) (3R)-3-Hydroxydecanoyl-[acyl-carrier protein] <=> trans-Dec-2-enoyl-[acp]. Reaction R04535.
16) trans-Dec-2-enoyl-[acp] <=> Decanoyl-[acp]. Decanoyl-[acp] + NAD+ <=> trans-Dec-2-enoyl-[acp] + NADH + H+ (R04961, EC 1.3.1.9). Catalysed by enoyl-[acyl-carrier protein] reductase I: fabI. Alternatively: Decanoyl-[acp] + NADP+ <=> trans-Dec-2-enoyl-[acp] + NADPH + H+ (R04962, EC 1.3.1.10). Catalysed by enoyl-[acyl-carrier protein] reductase I: fabI.
17) Decanoyl-[acp] + Malonyl-[acyl-carrier protein] <=> 3-Oxododecanoyl-[acp]. Decanoyl-[acp] + Malonyl-[acyl-carrier protein] <=> 3-Oxododecanoyl-[acp] + CO2 + Acyl-carrier protein (R04963, EC 2.3.1.179). Catalysed by 3-oxoacyl-[acyl-carrier-protein] synthase II: fabF.
18) 3-Oxododecanoyl-[acp] <=> (3R)-3-Hydroxydodecanoyl-[acyl-carrier protein]. Reaction R04964.
19) (3R)-3-Hydroxydodecanoyl-[acyl-carrier protein] <=> trans-Dodec-2-enoyl-[acp]. Reaction R04965.
20) trans-Dodec-2-enoyl-[acp] <=> Dodecanoyl-[acyl-carrier protein]. Dodecanoyl-[acyl-carrier protein] + NAD+ <=> trans-Dodec-2-enoyl-[acp] + NADH + H+ (R04724, EC 1.3.1.9). Catalysed by enoyl-[acyl-carrier protein] reductase I: fabI. Alternatively: Dodecanoyl-[acyl-carrier protein] + NADP+ <=> trans-Dodec-2-enoyl-[acp] + NADPH + H+ (R04725, EC 1.3.1.10). Catalysed by enoyl-[acyl-carrier protein] reductase I: fabI.
21) Dodecanoyl-[acyl-carrier protein] + Malonyl-[acyl-carrier protein] <=> 3-Oxotetradecanoyl-[acp]. Dodecanoyl-[acyl-carrier protein] + Malonyl-[acyl-carrier protein] <=> 3-Oxotetradecanoyl-[acp] + CO2 + Acyl-carrier protein (R04726, EC 2.3.1.179). Catalysed by 3-oxoacyl-[acyl-carrier-protein] synthase II: fabF.
22) 3-Oxotetradecanoyl-[acp] <=> (3R)-3-Hydroxytetradecanoyl-[acyl-carrier protein]. Reaction R04566.
23) (3R)-3-Hydroxytetradecanoyl-[acyl-carrier protein] <=> trans-Tetradec-2-enoyl-[acp]. Reaction R04568.
24) trans-Tetradec-2-enoyl-[acp] <=> Tetradecanoyl-[acp]. Tetradecanoyl-[acp] + NAD+ <=> trans-Tetradec-2-enoyl-[acp] + NADH + H+ (R04966, EC 1.3.1.9). Catalysed by enoyl-[acyl-carrier protein] reductase I: fabI. Alternatively: Tetradecanoyl-[acp] + NADP+ <=> trans-Tetradec-2-enoyl-[acp] + NADPH + H+ (R04967, EC 1.3.1.10). Catalysed by enoyl-[acyl-carrier protein] reductase I: fabI.
25) Tetradecanoyl-[acp] + Malonyl-[acyl-carrier protein] <=> 3-Oxohexadecanoyl-[acp]. Tetradecanoyl-[acp] + Malonyl-[acyl-carrier protein] <=> 3-Oxohexadecanoyl-[acp] + CO2 + Acyl-carrier protein (R04968, EC 2.3.1.179). Catalysed by 3-oxoacyl-[acyl-carrier-protein] synthase II: fabF.
26) 3-Oxohexadecanoyl-[acp] <=> (3R)-3-Hydroxypalmitoyl-[acyl-carrier protein]. Reaction R04543.
27) (3R)-3-Hydroxypalmitoyl-[acyl-carrier protein] <=> trans-Hexadec-2-enoyl-[acp]. Reaction R04544.
28) trans-Hexadec-2-enoyl-[acp] <=> Hexadecanoyl-[acp]. Hexadecanoyl-[acp] + NAD+ <=> trans-Hexadec-2-enoyl-[acp] + NADH + H+ (R04969, EC 1.3.1.9). Catalysed by enoyl-[acyl-carrier protein] reductase I: fabI. Alternatively: Hexadecanoyl-[acp] + NADP+ <=> trans-Hexadec-2-enoyl-[acp] + NADPH + H+ (R04970, EC 1.3.1.10). Catalysed by enoyl-[acyl-carrier protein] reductase I: fabI.

Reaction sequence 2 (genes listed for only part of it):
1) Pyruvate <=> (S)-2-Acetolactate. (S)-2-Acetolactate + CO2 <=> 2 Pyruvate (R00226, EC 2.2.1.6). Catalysed by acetolactate synthase I/III small subunit: ilvN (ACKRAT_04775).
2) (S)-2-Acetolactate <=> 3-Hydroxy-3-methyl-2-oxobutanoic acid (R05071, EC 1.1.1.86). Catalysed by ketol-acid reductoisomerase: ilvC (ACKRAT_04780).
3) 3-Hydroxy-3-methyl-2-oxobutanoic acid => (R)-2,3-Dihydroxy-3-methylbutanoate. (R)-2,3-Dihydroxy-3-methylbutanoate + NADP+ <=> 3-Hydroxy-3-methyl-2-oxobutanoic acid + NADPH + H+ (R04440, EC 1.1.1.86). Catalysed by ketol-acid reductoisomerase: ilvC.
  Alternative to steps 2-3: (S)-2-Acetolactate => (R)-2,3-Dihydroxy-3-methylbutanoate. (R)-2,3-Dihydroxy-3-methylbutanoate + NADP+ <=> (S)-2-Acetolactate + NADPH + H+ (R04439, EC 1.1.1.86). Catalysed by ketol-acid reductoisomerase: ilvC.
4) (R)-2,3-Dihydroxy-3-methylbutanoate <=> 3-Methyl-2-oxobutanoic acid. (R)-2,3-Dihydroxy-3-methylbutanoate <=> 3-Methyl-2-oxobutanoic acid + H2O (R04441, EC 4.2.1.9). Catalysed by dihydroxy-acid dehydratase: ilvD (ACKRAT_04765).
5) 3-Methyl-2-oxobutanoic acid <=> L-Valine. Reaction R01214.
6) New starting compound: 2-Oxobutanoate <=> (S)-2-Aceto-2-hydroxybutanoate. Pyruvate + 2-Oxobutanoate <=> (S)-2-Aceto-2-hydroxybutanoate + CO2 (R08648, EC 2.2.1.6). Catalysed by acetolactate synthase I/III small subunit: ilvN.
7) (S)-2-Aceto-2-hydroxybutanoate <=> (R)-3-Hydroxy-3-methyl-2-oxopentanoate (R05069, EC 1.1.1.86). Catalysed by ketol-acid reductoisomerase: ilvC.
8) (R)-3-Hydroxy-3-methyl-2-oxopentanoate => (R)-2,3-Dihydroxy-3-methylpentanoate. (R)-2,3-Dihydroxy-3-methylpentanoate + NADP+ <=> (R)-3-Hydroxy-3-methyl-2-oxopentanoate + NADPH + H+ (R05068, EC 1.1.1.86). Catalysed by ketol-acid reductoisomerase: ilvC.
9) (R)-2,3-Dihydroxy-3-methylpentanoate <=> (S)-3-Methyl-2-oxopentanoic acid. (R)-2,3-Dihydroxy-3-methylpentanoate <=> (S)-3-Methyl-2-oxopentanoic acid + H2O (R05070, EC 4.2.1.9). Catalysed by dihydroxy-acid dehydratase: ilvD.
10) (S)-3-Methyl-2-oxopentanoic acid <=> L-Isoleucine. Reaction R02199.

Reaction sequence 3 (genes listed for only part of it):
1) 5-Phospho-alpha-D-ribose 1-diphosphate + L-Glutamine <=> 5-Phosphoribosylamine. 5-Phosphoribosylamine + Diphosphate + L-Glutamate <=> L-Glutamine + 5-Phospho-alpha-D-ribose 1-diphosphate + H2O (R01072, EC 2.4.2.14). Catalysed by amidophosphoribosyltransferase: purF (ACKRAT_04620).
2) 5-Phosphoribosylamine <=> 5'-Phosphoribosylglycinamide. Reaction R04144.
3) 5'-Phosphoribosylglycinamide <=> 5'-Phosphoribosyl-N-formylglycinamide. 10-Formyltetrahydrofolate + 5'-Phosphoribosylglycinamide <=> Tetrahydrofolate + 5'-Phosphoribosyl-N-formylglycinamide (R04325, EC 2.1.2.2). Catalysed by phosphoribosylglycinamide formyltransferase 1: purN (ACKRAT_04630).
4) 5'-Phosphoribosyl-N-formylglycinamide <=> 2-(Formamido)-N1-(5'-phosphoribosyl)acetamidine. ATP + 5'-Phosphoribosyl-N-formylglycinamide + L-Glutamine + H2O <=> ADP + Orthophosphate + 2-(Formamido)-N1-(5'-phosphoribosyl)acetamidine + L-Glutamate (R04463, EC 6.3.5.3). Catalysed by phosphoribosylformylglycinamidine synthase subunit PurS: purS (ACKRAT_04605); phosphoribosylformylglycinamidine synthase subunit PurQ / glutaminase: purQ (ACKRAT_04610); phosphoribosylformylglycinamidine synthase subunit PurL: purL (ACKRAT_04615).
5) 2-(Formamido)-N1-(5'-phosphoribosyl)acetamidine <=> Aminoimidazole ribotide. ATP + 2-(Formamido)-N1-(5'-phosphoribosyl)acetamidine <=> ADP + Orthophosphate + Aminoimidazole ribotide (R04208, EC 6.3.3.1). Catalysed by phosphoribosylformylglycinamidine cyclo-ligase: purM (ACKRAT_04625).
6) Aminoimidazole ribotide <=> 5-Carboxyamino-1-(5-phospho-D-ribosyl)imidazole. ATP + Aminoimidazole ribotide + HCO3- <=> ADP + Orthophosphate + 5-Carboxyamino-1-(5-phospho-D-ribosyl)imidazole (R07404, EC 6.3.4.18). Catalysed by 5-(carboxyamino)imidazole ribonucleotide synthase: purK (ACKRAT_04595).
7) 5-Carboxyamino-1-(5-phospho-D-ribosyl)imidazole <=> 1-(5-Phospho-D-ribosyl)-5-amino-4-imidazolecarboxylate. Reaction R07405.
8) 1-(5-Phospho-D-ribosyl)-5-amino-4-imidazolecarboxylate <=> 1-(5'-Phosphoribosyl)-5-amino-4-(N-succinocarboxamide)-imidazole. ATP + 1-(5-Phospho-D-ribosyl)-5-amino-4-imidazolecarboxylate + L-Aspartate <=> ADP + Orthophosphate + 1-(5'-Phosphoribosyl)-5-amino-4-(N-succinocarboxamide)-imidazole (R04591, EC 6.3.2.6). Catalysed by phosphoribosylaminoimidazole-succinocarboxamide synthase: purC (ACKRAT_04600).
9) 1-(5'-Phosphoribosyl)-5-amino-4-(N-succinocarboxamide)-imidazole <=> 1-(5'-Phosphoribosyl)-5-amino-4-imidazolecarboxamide. 1-(5'-Phosphoribosyl)-5-amino-4-(N-succinocarboxamide)-imidazole <=> Fumarate + 1-(5'-Phosphoribosyl)-5-amino-4-imidazolecarboxamide (R04559, EC 4.3.2.2). Catalysed by adenylosuccinate lyase: purB (ACKRAT_10450).
10) 1-(5'-Phosphoribosyl)-5-amino-4-imidazolecarboxamide <=> 1-(5'-Phosphoribosyl)-5-formamido-4-imidazolecarboxamide. 10-Formyltetrahydrofolate + 1-(5'-Phosphoribosyl)-5-amino-4-imidazolecarboxamide <=> Tetrahydrofolate + 1-(5'-Phosphoribosyl)-5-formamido-4-imidazolecarboxamide (R04560, EC 2.1.2.3). Catalysed by phosphoribosylaminoimidazolecarboxamide formyltransferase / IMP cyclohydrolase: purH (ACKRAT_04635).
11) 1-(5'-Phosphoribosyl)-5-formamido-4-imidazolecarboxamide <=> IMP. IMP + H2O <=> 1-(5'-Phosphoribosyl)-5-formamido-4-imidazolecarboxamide (R01127, EC 3.5.4.10). Catalysed by phosphoribosylaminoimidazolecarboxamide formyltransferase / IMP cyclohydrolase: purH.

Reaction sequence 4:
1) GTP <=> Formamidopyrimidine nucleoside triphosphate. GTP + H2O <=> Formamidopyrimidine nucleoside triphosphate (R00428, EC 3.5.4.16). Catalysed by GTP cyclohydrolase IB: folE2 (ACKRAT_13635).
2) Formamidopyrimidine nucleoside triphosphate <=> 2,5-Diaminopyrimidine nucleoside triphosphate. Formamidopyrimidine nucleoside triphosphate + H2O <=> 2,5-Diaminopyrimidine nucleoside triphosphate + Formate (R05046, EC 3.5.4.16). Catalysed by GTP cyclohydrolase IB: folE2.
3) 2,5-Diaminopyrimidine nucleoside triphosphate <=> 2,5-Diamino-6-(5'-triphosphoryl-3',4'-trihydroxy-2'-oxopentyl)-amino-4-oxopyrimidine (R05048, EC 3.5.4.16). Catalysed by GTP cyclohydrolase IB: folE2.
4) 2,5-Diamino-6-(5'-triphosphoryl-3',4'-trihydroxy-2'-oxopentyl)-amino-4-oxopyrimidine <=> 7,8-Dihydroneopterin 3'-triphosphate. 7,8-Dihydroneopterin 3'-triphosphate + H2O <=> 2,5-Diamino-6-(5'-triphosphoryl-3',4'-trihydroxy-2'-oxopentyl)-amino-4-oxopyrimidine (R04639, EC 3.5.4.16). Catalysed by GTP cyclohydrolase IB: folE2.
5) 7,8-Dihydroneopterin 3'-triphosphate <=> 6-Carboxy-5,6,7,8-tetrahydropterin. 7,8-Dihydroneopterin 3'-triphosphate + H2O <=> 6-Carboxy-5,6,7,8-tetrahydropterin + Acetaldehyde + Triphosphate (R09959, EC 4.1.2.50). Catalysed by 6-pyruvoyltetrahydropterin/6-carboxytetrahydropterin synthase: queD (ACKRAT_01885).
6) 6-Carboxy-5,6,7,8-tetrahydropterin <=> 7-Carboxy-7-carbaguanine. 6-Carboxy-5,6,7,8-tetrahydropterin <=> 7-Carboxy-7-carbaguanine + Ammonia (R10002, EC 4.3.99.3). Catalysed by 7-carboxy-7-deazaguanine synthase: queE (ACKRAT_01890).
7) 7-Carboxy-7-carbaguanine <=> 7-Cyano-7-carbaguanine. 2 ATP + Ammonia + 7-Carboxy-7-carbaguanine <=> 2 AMP + 2 Diphosphate + 7-Cyano-7-carbaguanine (R09978, EC 6.3.4.20). Catalysed by 7-cyano-7-deazaguanine synthase: queC (ACKRAT_01880).
8) 7-Cyano-7-carbaguanine <=> 7-Aminomethyl-7-carbaguanine. 7-Aminomethyl-7-carbaguanine + 2 NADP+ <=> 7-Cyano-7-carbaguanine + 2 NADPH + 2 H+ (R07605, EC 1.7.1.13). Catalysed by 7-cyano-7-deazaguanine reductase: queF (ACKRAT_01900).

Reaction sequence 5 (genes listed for only part of it):
1) Oxaloacetate <=> Phosphoenolpyruvate. ATP + Oxaloacetate <=> ADP + Phosphoenolpyruvate + CO2 (R00341, EC 4.1.1.49). Catalysed by phosphoenolpyruvate carboxykinase (ATP): pckA (ACKRAT_08510).
2) Phosphoenolpyruvate <=> 2-Phospho-D-glycerate. 2-Phospho-D-glycerate <=> Phosphoenolpyruvate + H2O (R00658, EC 4.2.1.11). Catalysed by enolase 1/2/3: eno (ACKRAT_02440).
3) 2-Phospho-D-glycerate <=> 3-Phospho-D-glycerate (R01518, EC 5.4.2.12). Catalysed by 2,3-bisphosphoglycerate-independent phosphoglycerate mutase: gpmI (ACKRAT_02435).
4) 3-Phospho-D-glycerate <=> 3-Phospho-D-glyceroyl phosphate. Reaction R01512.
5) 3-Phospho-D-glyceroyl phosphate <=> D-Glyceraldehyde 3-phosphate. D-Glyceraldehyde 3-phosphate + Orthophosphate + NAD+ <=> 3-Phospho-D-glyceroyl phosphate + NADH + H+ (R01061, EC 1.2.1.12). Catalysed by glyceraldehyde 3-phosphate dehydrogenase (phosphorylating): gap (ACKRAT_02420).
6) D-Glyceraldehyde 3-phosphate <=> Glycerone phosphate (R01015, EC 5.3.1.1). Catalysed by triosephosphate isomerase (TIM): tpiA (ACKRAT_02430).
7) Glycerone phosphate + D-Glyceraldehyde 3-phosphate <=> D-Fructose 1,6-bisphosphate. D-Fructose 1,6-bisphosphate <=> Glycerone phosphate + D-Glyceraldehyde 3-phosphate (R01068, EC 4.1.2.13). Catalysed by fructose-bisphosphate aldolase, class I: ACKRAT_11755.
8) D-Fructose 1,6-bisphosphate <=> D-Fructose 6-phosphate. D-Fructose 1,6-bisphosphate + H2O <=> D-Fructose 6-phosphate + Orthophosphate (R00762, EC 3.1.3.11). Catalysed by fructose-1,6-bisphosphatase III: ACKRAT_00325.

Reaction sequence 6 (genes listed for only part of it):
1) alpha-D-Glucose <=> alpha-D-Glucose 6-phosphate. Reaction R01786 or R02189 or R09085.
2) alpha-D-Glucose 6-phosphate <=> D-Fructose 6-phosphate (R13199, EC 5.3.1.9). Catalysed by glucose-6-phosphate isomerase: ACKRAT_02900.
3) D-Fructose 6-phosphate <=> D-Fructose 1,6-bisphosphate. ATP + D-Fructose 6-phosphate <=> ADP + D-Fructose 1,6-bisphosphate (R00756, EC 2.7.1.11). Catalysed by 6-phosphofructokinase 1: pfkA (ACKRAT_07950).
4) D-Fructose 1,6-bisphosphate <=> Glycerone phosphate + D-Glyceraldehyde 3-phosphate. Reaction R01068 (ACKRAT_11755), as in step 7 of reaction sequence 5.
5) Glycerone phosphate <=> D-Glyceraldehyde 3-phosphate. Reaction R01015 (tpiA), as in step 6 of reaction sequence 5.
6) D-Glyceraldehyde 3-phosphate <=> 3-Phospho-D-glyceroyl phosphate. Reaction R01061 (gap), as in step 5 of reaction sequence 5.
7) 3-Phospho-D-glyceroyl phosphate <=> 3-Phospho-D-glycerate. Reaction R01512.
8) 3-Phospho-D-glycerate <=> 2-Phospho-D-glycerate. Reaction R01518 (gpmI), as in step 3 of reaction sequence 5.
9) 2-Phospho-D-glycerate <=> Phosphoenolpyruvate. Reaction R00658 (eno), as in step 2 of reaction sequence 5.
10) Phosphoenolpyruvate <=> Pyruvate. Reaction R00200.

Reaction sequence 7 (genes listed for only part of it):
1) D-Glyceraldehyde 3-phosphate + Pyruvate <=> 1-Deoxy-D-xylulose 5-phosphate. Reaction R05636.
2) 1-Deoxy-D-xylulose 5-phosphate <=> 2-C-Methyl-D-erythritol 4-phosphate. 2-C-Methyl-D-erythritol 4-phosphate + NADP+ <=> 1-Deoxy-D-xylulose 5-phosphate + NADPH + H+ (R05688, EC 1.1.1.267). Catalysed by 1-deoxy-D-xylulose-5-phosphate reductoisomerase: dxr (ACKRAT_05425).
3) 2-C-Methyl-D-erythritol 4-phosphate <=> 4-(Cytidine 5'-diphospho)-2-C-methyl-D-erythritol. Reaction R05633.
4) 4-(Cytidine 5'-diphospho)-2-C-methyl-D-erythritol <=> 2-Phospho-4-(cytidine 5'-diphospho)-2-C-methyl-D-erythritol. 4-(Cytidine 5'-diphospho)-2-C-methyl-D-erythritol + ATP <=> 2-Phospho-4-(cytidine 5'-diphospho)-2-C-methyl-D-erythritol + ADP (R05634, EC 2.7.1.148). Catalysed by 4-diphosphocytidyl-2-C-methyl-D-erythritol kinase: ispE (ACKRAT_14105).
5) 2-Phospho-4-(cytidine 5'-diphospho)-2-C-methyl-D-erythritol <=> 2-C-Methyl-D-erythritol 2,4-cyclodiphosphate. 2-Phospho-4-(cytidine 5'-diphospho)-2-C-methyl-D-erythritol <=> 2-C-Methyl-D-erythritol 2,4-cyclodiphosphate + CMP (R05637, EC 4.6.1.12). Catalysed by 2-C-methyl-D-erythritol 2,4-cyclodiphosphate synthase: ispF (ACKRAT_13795).
6) 2-C-Methyl-D-erythritol 2,4-cyclodiphosphate <=> 1-Hydroxy-2-methyl-2-butenyl 4-diphosphate. 2-C-Methyl-D-erythritol 2,4-cyclodiphosphate + 2 Reduced ferredoxin <=> 1-Hydroxy-2-methyl-2-butenyl 4-diphosphate + H2O + 2 Oxidized ferredoxin (R08689, EC 1.17.7.1). Catalysed by (E)-4-hydroxy-3-methylbut-2-enyl-diphosphate synthase: ispG (ACKRAT_06615). Alternatively: 1-Hydroxy-2-methyl-2-butenyl 4-diphosphate + H2O + Oxidized flavodoxin <=> 2-C-Methyl-D-erythritol 2,4-cyclodiphosphate + Reduced flavodoxin (R10859, EC 1.17.7.3). Catalysed by (E)-4-hydroxy-3-methylbut-2-enyl-diphosphate synthase: ispG.
7) 1-Hydroxy-2-methyl-2-butenyl 4-diphosphate <=> Isopentenyl diphosphate. Reaction R05884.
8) Isopentenyl diphosphate <=> Dimethylallyl diphosphate (R01123, EC 5.3.3.2). Catalysed by isopentenyl-diphosphate Delta-isomerase: fni (ACKRAT_11250).

Reaction sequence 8 (genes listed for only part of it):
1) 2-Oxoglutarate + Enzyme N6-(lipoyl)lysine => [Dihydrolipoyllysine-residue succinyltransferase] S-succinyldihydrolipoyllysine. Reaction R00621 then R03316 or R01700.
2) [Dihydrolipoyllysine-residue succinyltransferase] S-succinyldihydrolipoyllysine => Succinyl-CoA + Enzyme N6-(dihydrolipoyl)lysine. Succinyl-CoA + Enzyme N6-(dihydrolipoyl)lysine <=> CoA + [Dihydrolipoyllysine-residue succinyltransferase] S-succinyldihydrolipoyllysine (R02570, EC 2.3.1.61). Catalysed by 2-oxoglutarate dehydrogenase E2 component (dihydrolipoamide succinyltransferase): odhB (ACKRAT_07370).
3) Enzyme N6-(dihydrolipoyl)lysine <=> Enzyme N6-(lipoyl)lysine. Enzyme N6-(dihydrolipoyl)lysine + NAD+ <=> Enzyme N6-(lipoyl)lysine + NADH + H+ (R07618, EC 1.8.1.4). Catalysed by dihydrolipoyl dehydrogenase: lpdA (ACKRAT_04740), lpdA (ACKRAT_06880).
4) Succinyl-CoA <=> Succinate. ATP + Succinate + CoA <=> ADP + Orthophosphate + Succinyl-CoA (R00405, EC 6.2.1.5). Catalysed by succinyl-CoA synthetase alpha subunit: sucD (ACKRAT_05360); succinyl-CoA synthetase beta subunit: sucC (ACKRAT_05355).
5) Succinate <=> Fumarate. Quinone + Succinate <=> Hydroquinone + Fumarate (R02164, EC 1.3.5.1). Catalysed by succinate dehydrogenase flavoprotein subunit: sdhA (ACKRAT_07785); succinate dehydrogenase iron-sulfur subunit: sdhB (ACKRAT_07780).
6) Fumarate <=> (S)-Malate. (S)-Malate <=> Fumarate + H2O (R01082, EC 4.2.1.2). Catalysed by fumarate hydratase, class II: fumC (ACKRAT_09755).
7) (S)-Malate <=> Oxaloacetate. (S)-Malate + NAD+ <=> Oxaloacetate + NADH + H+ (R00342, EC 1.1.1.37). Catalysed by malate dehydrogenase: mdh (ACKRAT_07915).

Reaction sequence 9:
1) beta-D-Glucose 6-phosphate <=> D-Glucono-1,5-lactone 6-phosphate. beta-D-Glucose 6-phosphate + NADP+ <=> D-Glucono-1,5-lactone 6-phosphate + NADPH + H+ (R02736, EC 1.1.1.363, 1.1.1.49). Catalysed by glucose-6-phosphate 1-dehydrogenase: zwf (ACKRAT_06925), zwf (ACKRAT_10975). Alternatively: beta-D-Glucose 6-phosphate + NAD+ <=> D-Glucono-1,5-lactone 6-phosphate + NADH + H+ (R10907, EC 1.1.1.363). Catalysed by glucose-6-phosphate 1-dehydrogenase: zwf.
2) D-Glucono-1,5-lactone 6-phosphate <=> 6-Phospho-D-gluconate. D-Glucono-1,5-lactone 6-phosphate + H2O <=> 6-Phospho-D-gluconate (R02035, EC 3.1.1.31). Catalysed by 6-phosphogluconolactonase: ACKRAT_10500.
3) 6-Phospho-D-gluconate <=> D-Ribulose 5-phosphate. 6-Phospho-D-gluconate + NADP+ <=> D-Ribulose 5-phosphate + CO2 + NADPH + H+ (R01528, EC 1.1.1.44). Catalysed by 6-phosphogluconate dehydrogenase: gndA (ACKRAT_06915), gnd (ACKRAT_10980). Alternatively: 6-Phospho-D-gluconate + NAD+ <=> D-Ribulose 5-phosphate + CO2 + NADH + H+ (R10221, EC 1.1.1.343). Catalysed by 6-phosphogluconate dehydrogenase: gndA, gnd.

Reaction sequence 10 (genes listed for only part of it):
1) Phosphoenolpyruvate + D-Erythrose 4-phosphate <=> 2-Dehydro-3-deoxy-D-arabino-heptonate 7-phosphate. Phosphoenolpyruvate + D-Erythrose 4-phosphate + H2O <=> 2-Dehydro-3-deoxy-D-arabino-heptonate 7-phosphate + Orthophosphate (R01826, EC 2.5.1.54). Catalysed by 3-deoxy-7-phosphoheptulonate synthase: aroF (ACKRAT_00710).
2) 2-Dehydro-3-deoxy-D-arabino-heptonate 7-phosphate <=> 3-Dehydroquinate. Reaction R03083.
3) 3-Dehydroquinate <=> 3-Dehydroshikimate. 3-Dehydroquinate <=> 3-Dehydroshikimate + H2O (R03084, EC 4.2.1.10). Catalysed by 3-dehydroquinate dehydratase I: aroD (ACKRAT_02480).
4) 3-Dehydroshikimate <=> Shikimate. Reaction R02413.
5) Shikimate <=> Shikimate 3-phosphate. Reaction R02412.
6) Shikimate 3-phosphate <=> 5-O-(1-Carboxyvinyl)-3-phosphoshikimate. Phosphoenolpyruvate + Shikimate 3-phosphate <=> Orthophosphate + 5-O-(1-Carboxyvinyl)-3-phosphoshikimate (R03460, EC 2.5.1.19). Catalysed by 3-phosphoshikimate 1-carboxyvinyltransferase: aroA (ACKRAT_07105), aroA (ACKRAT_14300).
7) 5-O-(1-Carboxyvinyl)-3-phosphoshikimate <=> Chorismate. 5-O-(1-Carboxyvinyl)-3-phosphoshikimate <=> Chorismate + Orthophosphate (R01714, EC 4.2.3.5). Catalysed by chorismate synthase: aroC (ACKRAT_07095).

Reaction sequence 11:
1) D-Ribulose 5-phosphate + Formaldehyde <=> D-arabino-Hex-3-ulose 6-phosphate (R05338, EC 4.1.2.43). Catalysed by 3-hexulose-6-phosphate synthase: hxlA (ACKRAT_06165), hxlA (ACKRAT_10965), hxlA (ACKRAT_11715).
2) D-arabino-Hex-3-ulose 6-phosphate <=> D-Fructose 6-phosphate (R05339, EC 5.3.1.27). Catalysed by 6-phospho-3-hexuloisomerase: hxlB (ACKRAT_06160), hxlB (ACKRAT_10960), hxlB (ACKRAT_11740).
3) D-Fructose 6-phosphate <=> D-Fructose 1,6-bisphosphate. Reaction R00756 (pfkA), as in step 3 of reaction sequence 6.
4) D-Fructose 1,6-bisphosphate <=> D-Glyceraldehyde 3-phosphate. Reaction R01068 (ACKRAT_11755), as in step 7 of reaction sequence 5.

Reaction sequence 12 (genes listed for only part of it):
1) D-Fructose 6-phosphate + D-Glyceraldehyde 3-phosphate <=> D-Erythrose 4-phosphate + D-Xylulose 5-phosphate (R01067, EC 2.2.1.1). Catalysed by transketolase: tkt (ACKRAT_05710).
2) D-Erythrose 4-phosphate + D-Fructose 6-phosphate <=> Sedoheptulose 7-phosphate + D-Glyceraldehyde 3-phosphate. Sedoheptulose 7-phosphate + D-Glyceraldehyde 3-phosphate <=> D-Erythrose 4-phosphate + D-Fructose 6-phosphate (R08575, EC 2.2.1.2). Catalysed by transaldolase: fsa (ACKRAT_12190).
3) Sedoheptulose 7-phosphate + D-Glyceraldehyde 3-phosphate <=> D-Ribose 5-phosphate + D-Xylulose 5-phosphate (R01641, EC 2.2.1.1). Catalysed by transketolase: tkt.
4) D-Xylulose 5-phosphate <=> D-Ribulose 5-phosphate. Reaction R01529.
5) D-Ribulose 5-phosphate <=> D-Ribose 5-phosphate. D-Ribose 5-phosphate <=> D-Ribulose 5-phosphate (R01056, EC 5.3.1.6). Catalysed by ribose 5-phosphate isomerase A: rpiA (ACKRAT_11720); ribose 5-phosphate isomerase B: rpiB (ACKRAT_12150).

Reaction sequence 13 (genes listed for only part of it):
1) Oxaloacetate + Acetyl-CoA <=> Citrate. Reaction R00351.
2) Citrate <=> Isocitrate. Reaction R01325 then R01900 or R01324.
3) Isocitrate <=> 2-Oxoglutarate. Isocitrate + NADP+ <=> Oxalosuccinate + NADPH + H+ (R01899, EC 1.1.1.42). Catalysed by isocitrate dehydrogenase: icd (ACKRAT_07920). Then: Oxalosuccinate <=> 2-Oxoglutarate + CO2 (R00268, EC 1.1.1.42). Catalysed by isocitrate dehydrogenase: icd. Alternatively: Isocitrate + NADP+ <=> 2-Oxoglutarate + CO2 + NADPH + H+ (R00267, EC 1.1.1.42). Catalysed by isocitrate dehydrogenase: icd.

Reaction sequence 14 (genes listed for only part of it):
1) Sulfate <=> Adenylyl sulfate. ATP + Sulfate <=> Diphosphate + Adenylyl sulfate (R00529, EC 2.7.7.4). Catalysed by sulfate adenylyltransferase: sat (ACKRAT_00090).
2) Adenylyl sulfate <=> 3'-Phosphoadenylyl sulfate. ATP + Adenylyl sulfate <=> ADP + 3'-Phosphoadenylyl sulfate (R00509, EC 2.7.1.25). Catalysed by adenylylsulfate kinase: cysC (ACKRAT_00085).
3) 3'-Phosphoadenylyl sulfate <=> Sulfite. Thioredoxin + 3'-Phosphoadenylyl sulfate <=> Thioredoxin disulfide + Sulfite + Adenosine 3',5'-bisphosphate (R02021, EC 1.8.4.8). Catalysed by phosphoadenosine phosphosulfate reductase: ACKRAT_00125.
4) Sulfite <=> Hydrogen sulfide. Reaction R00858 or R00859.

Reaction sequence 15 (genes listed for only part of it):
1) 3-Methyl-2-oxobutanoic acid + Acetyl-CoA <=> alpha-Isopropylmalate. Reaction R01213.
2) alpha-Isopropylmalate => (2R,3S)-3-Isopropylmalate. alpha-Isopropylmalate <=> 2-Isopropylmaleate + H2O (R03968, EC 4.2.1.33). Catalysed by 3-isopropylmalate/(R)-2-methylmalate dehydratase large subunit: leuC (ACKRAT_04795); 3-isopropylmalate/(R)-2-methylmalate dehydratase small subunit: leuD (ACKRAT_04800). Then: (2R,3S)-3-Isopropylmalate <=> 2-Isopropylmaleate + H2O (R04001, EC 4.2.1.33). Catalysed by 3-isopropylmalate/(R)-2-methylmalate dehydratase large subunit: leuC; 3-isopropylmalate/(R)-2-methylmalate dehydratase small subunit: leuD.
3) (2R,3S)-3-Isopropylmalate <=> 4-Methyl-2-oxopentanoate. (2R,3S)-3-Isopropylmalate + NAD+ <=> (2S)-2-Isopropyl-3-oxosuccinate + NADH + H+ (R04426, EC 1.1.1.85). Catalysed by 3-isopropylmalate dehydrogenase: leuB (ACKRAT_04790). Then: 4-Methyl-2-oxopentanoate + CO2 <=> (2S)-2-Isopropyl-3-oxosuccinate (R01652). Non-enzymatic.

Reaction sequence 16 (genes listed for only part of it):
1) D-Fructose 6-phosphate <=> D-Glucosamine 6-phosphate. L-Glutamine + D-Fructose 6-phosphate <=> L-Glutamate + D-Glucosamine 6-phosphate (R00768, EC 2.6.1.16). Catalysed by glutamine---fructose-6-phosphate transaminase (isomerizing): glmS (ACKRAT_01640).
2) D-Glucosamine 6-phosphate <=> alpha-D-Glucosamine 1-phosphate. Reaction R02060.
3) alpha-D-Glucosamine 1-phosphate <=> N-Acetyl-alpha-D-glucosamine 1-phosphate. Acetyl-CoA + alpha-D-Glucosamine 1-phosphate <=> CoA + N-Acetyl-alpha-D-glucosamine 1-phosphate (R05332, EC 2.3.1.157). Catalysed by bifunctional UDP-N-acetylglucosamine pyrophosphorylase / glucosamine-1-phosphate N-acetyltransferase: glmU (ACKRAT_14085).
4) N-Acetyl-alpha-D-glucosamine 1-phosphate <=> UDP-N-acetyl-alpha-D-glucosamine. UTP + N-Acetyl-alpha-D-glucosamine 1-phosphate <=> Diphosphate + UDP-N-acetyl-alpha-D-glucosamine (R00416, EC 2.7.7.23). Catalysed by bifunctional UDP-N-acetylglucosamine pyrophosphorylase / glucosamine-1-phosphate N-acetyltransferase: glmU.

Reaction sequence 17:
1) L-Serine <=> O-Acetyl-L-serine. L-Serine + Acetyl-CoA <=> O-Acetyl-L-serine + CoA (R00586, EC 2.3.1.30). Catalysed by serine O-acetyltransferase: cysE (ACKRAT_13785).
2) O-Acetyl-L-serine + Hydrogen sulfide <=> L-Cysteine. O-Acetyl-L-serine + Hydrogen sulfide <=> L-Cysteine + Acetate (R00897, EC 2.5.1.47). Catalysed by cysteine synthase: cysK (ACKRAT_10345), cysK (ACKRAT_14020).

Reaction sequence 18 (genes listed for only part of it):
1) IMP <=> N6-(1,2-Dicarboxyethyl)-AMP. Reaction R01135.
2) N6-(1,2-Dicarboxyethyl)-AMP <=> AMP. N6-(1,2-Dicarboxyethyl)-AMP <=> Fumarate + AMP (R01083, EC 4.3.2.2). Catalysed by adenylosuccinate lyase: purB.
3) AMP => ADP. Reaction R00127 or R00333.
4) ADP <=> ATP. ATP + NDP <=> ADP + Nucleoside triphosphate (R00331, EC 2.7.4.6). Catalysed by nucleoside-diphosphate kinase: ndk (ACKRAT_07090).

Reaction sequence 19 (genes listed for only part of it):
1) 5-(2-Hydroxyethyl)-4-methylthiazole <=> 4-Methyl-5-(2-phosphooxyethyl)thiazole. ATP + 5-(2-Hydroxyethyl)-4-methylthiazole <=> ADP + 4-Methyl-5-(2-phosphooxyethyl)thiazole (R04448, EC 2.7.1.50). Catalysed by hydroxyethylthiazole kinase: thiM (ACKRAT_12035).
2) New starting compound: 4-Amino-5-hydroxymethyl-2-methylpyrimidine <=> 4-Amino-2-methyl-5-(phosphooxymethyl)pyrimidine. Reaction R03471.

Name of this pathway: Metabolic pathways - Salinicoccus sp. HZC-1
KEGG pathway sahz01100
Class: Pathway map
